# De Novo Triacylglycerol Biosynthesis TG(18:2(9Z,12Z)/18:3(9Z,12Z,15Z)/20:2(11Z,14Z)) (SMP0066671, PW067681)

Organism: Mus musculus
Category: Metabolic
Propagated by homology from PW034139

## Summary
A triglyceride (TG, triacylglycerol, TAG, or triacylglyceride) is an ester derived from glycerol and three fatty acids. Triglycerides are the main constituents of body fat in humans and other animals, as well as vegetable fat. They are also present in the blood to enable the bidirectional transference of adipose fat and blood glucose from the liver, and are a major component of human skin oils (Wikipedia). De novo biosynthesis of triglycerides is also known as the phosphatidic acid pathway, and it is mainly associated with the liver and adipose tissue. All membrane-localized enzymes are coloured dark green in the image. First, dihydroxyacetone phosphate (or glycerone phosphate) from glycolysis is used by the cytosolic enzyme glycerol-3-phosphate dehydrogenase [NAD(+)] to synthesize sn-glycerol 3-phosphate. Second, the mitochondrial outer membrane enzyme glycerol-3-phosphate acyltransferase esterifies an acyl-group to the sn-1 position of sn-glycerol 3-phosphate to form 1-acyl-sn-glycerol 3-phosphate (lysophosphatidic acid or LPA). The next three steps are localized to the endoplasmic reticulum membrane. The enzyme 1-acyl-sn-glycerol-3-phosphate acyltransferase converts LPA into phosphatidic acid (1,2-diacyl-sn-glycerol 3-phosphate) by esterifying an acyl-group to the sn-2 position of the glycerol backbone. Next, magnesium-dependent phosphatidate phosphatase catalyzes the conversion of phosphatidic acid into diacylglycerol. Last, the enzyme diacylglycerol O-acyltransferase synthesizes triacylglycerol from diacylglycerol and a fatty acyl-CoA.

## Reactions and transport
1. NADH + Dihydroxyacetone phosphate + Hydrogen Ion => NAD + Glycerol 3-phosphate; enzyme: Glycerol-3-phosphate dehydrogenase [NAD(+)], cytoplasmic (Gpd1)
2. Linoleoyl-CoA + Glycerol 3-phosphate => Coenzyme A + LPA(18:2(9Z,12Z)/0:0); enzyme: Glycerol-3-phosphate acyltransferase 1, mitochondrial (Gpam)
3. Transport: LPA(18:2(9Z,12Z)/0:0) [Mitochondrial Outer Membrane] => LPA(18:2(9Z,12Z)/0:0) [Endoplasmic Reticulum Membrane]
4. alpha-Linolenoyl-CoA + LPA(18:2(9Z,12Z)/0:0) => Coenzyme A + PA(18:2(9Z,12Z)/18:3(9Z,12Z,15Z)); enzyme: 1-acyl-sn-glycerol-3-phosphate acyltransferase beta (Agpat2)
5. PA(18:2(9Z,12Z)/18:3(9Z,12Z,15Z)) + Water => DG(18:2(9Z,12Z)/18:3(9Z,12Z,15Z)/0:0) + Phosphate; enzyme: Phosphatidate phosphatase LPIN1 (Lpin1)
6. DG(18:2(9Z,12Z)/18:3(9Z,12Z,15Z)/0:0) + Eicosadienoyl-CoA => Coenzyme A + TG(18:2(9Z,12Z)/18:3(9Z,12Z,15Z)/20:2(11Z,14Z)); enzyme: Diacylglycerol O-acyltransferase 1 (Dgat1)

## Linked pathways
Glycolysis via Dihydroxyacetone phosphate

## Proteins
Diacylglycerol O-acyltransferase 1 (Dgat1, Q9Z2A7); Glycerol-3-phosphate acyltransferase 1, mitochondrial (Gpam, Q61586); Phosphatidate phosphatase LPIN1 (Lpin1, Q91ZP3); 1-acyl-sn-glycerol-3-phosphate acyltransferase beta (Agpat2, Q8K3K7); Glycerol-3-phosphate dehydrogenase [NAD(+)], cytoplasmic (Gpd1, P13707)

## Metabolites
Coenzyme A; DG(18:2(9Z,12Z)/18:3(9Z,12Z,15Z)/0:0); Dihydroxyacetone phosphate; Eicosadienoyl-CoA; Glycerol 3-phosphate; Hydrogen Ion; LPA(18:2(9Z,12Z)/0:0); Linoleoyl-CoA; NAD; NADH; PA(18:2(9Z,12Z)/18:3(9Z,12Z,15Z)); Phosphate; TG(18:2(9Z,12Z)/18:3(9Z,12Z,15Z)/20:2(11Z,14Z)); Water; alpha-Linolenoyl-CoA

## References
PMID 8944226